Naphthalene degradation in Lacticaseibacillus rhamnosus
Subsystem of Lactobacillus rhamnosus LR231 (Tjmoutinho/Lactobacillus), a genome-scale metabolic model of Lacticaseibacillus rhamnosus. It holds 7 reactions and 3 genes.
The model file names no subsystems; reactions are grouped by the subsystem or pathway that their identifiers have in BiGG, VMH, KEGG or MetaCyc, so a group may be only a fragment of its pathway.

1. rxn04723, EC 1.2.1.-
   H2O + NAD + 3-Methylsalicylaldehyde ⇌ NADH + 2 H+ + 3-Methylsalicylate  (cytosol)
   Genes: 1408205_._4_._peg_._95

2. (2-naphthyl)methanol:NAD+ oxidoreductase, EC 1.1.1.1
   NAD + (2-Naphthyl)methanol ⇌ NADH + H+ + 2-Naphthaldehyde  (cytosol)
   Genes: 1408205_._4_._peg_._2377 or 1408205_._4_._peg_._639

3. rxn04737, EC 1.2.1.-
   H2O + NAD + 2-Naphthaldehyde ⇌ NADH + 2 H+ + 2-Naphthoic acid  (cytosol)
   Genes: 1408205_._4_._peg_._95

4. salicylaldehyde:NAD+ oxidoreductase, EC 1.2.1.-, 1.2.1.65
   H2O + NAD + Salicylaldehyde ⇌ NADH + 2 H+ + SALC  (cytosol)
   Genes: 1408205_._4_._peg_._95

5. 1-hydroxymethylnaphthalene:NAD+ oxidoreductase, EC 1.1.1.1
   NAD + 1-Naphthalenemethanol ⇌ NADH + H+ + 1-Naphthaldehyde  (cytosol)
   Genes: 1408205_._4_._peg_._2377 or 1408205_._4_._peg_._639

6. rxn04727, EC 1.2.1.-
   H2O + NAD + 1-Naphthaldehyde ⇌ NADH + 2 H+ + 1-Naphthoic acid  (cytosol)
   Genes: 1408205_._4_._peg_._95

7. rxn04744, EC 1.2.1.-
   H2O + NAD + 4-Hydroxymethylsalicylaldehyde ⇌ NADH + 2 H+ + 4-Hydroxymethylsalicylate  (cytosol)
   Genes: 1408205_._4_._peg_._95